Exchange and demand reactions in an organism or community that the file does not name
Subsystem of m_conversion-test (angyukai/c3toc4_models), a genome-scale metabolic model of an organism or community that the file does not name. It holds 136 reactions.

Boundary reactions, no compartment, closed by default: ASCORBATE Dark c; ASCORBATE Light c; CHLOROPHYLL-A Dark p; CHLOROPHYLL-A Light p; CHLOROPHYLL-B Dark p; CHLOROPHYLL-B Light p; CO-A Dark c; CO-A Light c; CA+2 Dark v; CA+2 Light v; CELLULOSE Dark c; CELLULOSE Light c; CONIFERYL-ALCOHOL Dark c; CONIFERYL-ALCOHOL Light c; COUMARYL-ALCOHOL Dark c; COUMARYL-ALCOHOL Light c; FAD Dark c; FAD Light c; GLUTATHIONE Dark c; GLUTATHIONE Light c; GLYCEROL-3P Dark c; GLYCEROL-3P Light c; INDOLE ACETATE AUXIN Dark c; INDOLE ACETATE AUXIN Light c; K+ Dark v; K+ Light v; MG+2 Dark v; MG+2 Light v; NADP Dark c; NADP Light c; NAD Dark c; NAD Light c; AMMONIA Dark v; AMMONIA Dark c; AMMONIA Light v; AMMONIA Light c; NITRIC-OXIDE Dark m; NITRIC-OXIDE Light m; NITRATE Dark v; NITRATE Light v; PAPS Dark c; PAPS Light c; Photon Dark p; Pi Dark v; Pi Light v; S-ADENOSYLMETHIONINE Dark c; S-ADENOSYLMETHIONINE Light c; SULFATE Dark v; SULFATE Light v; SINAPYL-ALCOHOL Dark c; SINAPYL-ALCOHOL Light c; STARCH Dark p; STARCH Dark p; STARCH Light p; STARCH Light p; THF Dark c; THF Light c; XYLAN Dark c; XYLAN Light c; 2-KETOGLUTARATE Dark c; 2-KETOGLUTARATE Light c; L-ALPHA-ALANINE Dark c; L-ALPHA-ALANINE Light c; ARG Dark c; ARG Light c; ASN Dark c; ASN Light c; L-ASPARTATE Dark c; L-ASPARTATE Light c; CIT Dark c; CIT Light c; CYS Dark c; CYS Light c; ETOH Dark c; ETOH Light c; FRU Dark c; FRU Light c; FUM Dark c; FUM Light c; 4-AMINO-BUTYRATE Dark c; 4-AMINO-BUTYRATE Light c; GLC Dark c; GLC Light c; GLN Dark c; GLN Light c; GLT Dark c; GLT Light c; GLYCOLLATE Dark c; GLYCOLLATE Light c; GLY Dark c; GLY Light c; HIS Dark c; HIS Light c; ILE Dark c; ILE Light c; THREO-DS-ISO-CITRATE Dark c; THREO-DS-ISO-CITRATE Light c; LEU Dark c; LEU Light c; LYS Dark c; LYS Light c; MAL Dark c; MAL Light c; MET Dark c; MET Light c; L-ORNITHINE Dark c; L-ORNITHINE Light c; PHE Dark c; PHE Light c; PRO Dark c; PRO Light c; 5-OXOPROLINE Dark c; 5-OXOPROLINE Light c; SER Dark c; SER Light c; SUCROSE Dark c; SUCROSE Light c; SUC Dark c; SUC Light c; THR Dark c; THR Light c; TRP Dark c; TRP Light c; TYR Dark c; TYR Light c; UREA Dark c; UREA Light c; VAL Dark c; VAL Light c.
Boundary reactions, no compartment, both ways: CARBON-DIOXIDE Dark c; CARBON-DIOXIDE Light c; OXYGEN-MOLECULE Dark c; OXYGEN-MOLECULE Light c.
Boundary reactions, no compartment, leaves the system: Photon Light p; Pumped-PROTON Dark m; Pumped-PROTON Light m.